Clostridium_innocuum_HFG2 (aitorres2/Analysis-of-Metabolic-Interactions-in-a-Synthetic-Consortium-Including-Butyrogenic-Gut-Microbes): L-homocysteine biosynthesis
Organism: [Clostridium] innocuum
3 reactions and 4 genes.

1. O-acetyl-L-homoserine:methanethiol 3-amino-3-carboxypropyltransferase, EC 2.5.1.49
   MTTL + O-Acetyl-L-homoserine => H+ + L-Methionine + Acetate  (cytosol)
   Genes: contig_5_125644_124358 or contig_5_48424_47171

2. O-acetyl-L-homoserine:hydrogen sulfide S-(3-amino-3-carboxypropyl)transferase, EC 2.5.1.49
   O-Acetyl-L-homoserine + H2S => Acetate + Homocysteine  (cytosol)
   Genes: contig_5_125644_124358 or contig_5_48424_47171

3. O3-acetyl-L-serine:thiosulfate 2-amino-2-carboxyethyltransferase (reducing, L-cysteine-forming), EC 2.5.1.49
   O-Acetyl-L-serine + H2S2O3 + trdrd => H+ + Acetate + L-Cysteine + Sulfite + trdox  (cytosol)
   Genes: contig_5_125644_124358 or contig_5_48424_47171 or contig_5_174734_173859 or contig_7_177767_176853